One subsystem of AGORA2 Escherichia coli STEC O31, a genome-scale metabolic model of Escherichia coli STEC O31, version 2.01: 18 reactions and 16 genes.

1. L-aspartate oxidase, EC 1.4.3.16
   L-aspartate + Water + O2 -> Hydrogen peroxide + Ammonium + Oxaloacetate  (cytosol)
   Genes: BE44_RS10610

2. L-aspartate oxidase, EC 1.4.3.16
   L-aspartate + Fumarate -> proton + Iminoaspartate + Succinate  (cytosol)

3. quinolinate synthase, EC 4.1.99.-
   Dihydroxyacetone phosphate + Iminoaspartate -> 2 Water + hydrogenphosphate + quinolinate(2-)  (cytosol)
   Genes: 754081.3.746.peg

4. Nicotinate-Nucleotide Diphosphorylase (Carboxylating), EC 2.4.2.19
   2 proton + 5-Phospho-alpha-D-ribose 1-diphosphate + quinolinate(2-) -> Carbon dioxide + Nicotinate D-ribonucleotide + Diphosphate  (cytosol)
   Genes: 754081.3.5088.peg

5. Nicotinate-Nucleotide Adenylyltransferase, EC 2.7.7.1, 2.7.7.18
   ATP + proton + Nicotinate D-ribonucleotide -> Deamino-NAD+ + Diphosphate  (cytosol)
   Genes: 754081.3.624.peg

6. NAD synthase (nh3), EC 6.3.1.5, 6.3.5.1
   ATP + Deamino-NAD+ + Ammonium -> AMP + proton + Nicotinamide adenine dinucleotide + Diphosphate  (cytosol)
   Genes: 754081.3.1960.peg

7. Nicotinate-nucleotide dimethylbenzimidazole phosphoribosyltransferase, EC 2.4.2.21
   5,6-Dimethylbenzimidazole + Nicotinate D-ribonucleotide -> N1-(5-Phospho-alpha-D-ribosyl)-5,6-dimethylbenzimidazole + proton + Nicotinate  (cytosol)
   Genes: BE44_RS13180

8. NAPRTase, EC 2.4.2.11
   proton + Nicotinate + 5-Phospho-alpha-D-ribose 1-diphosphate -> Nicotinate D-ribonucleotide + Diphosphate  (cytosol)
   Genes: BE44_RS19000

9. Nicotinate D-Ribonucleotide Phosphohydrolase, EC 3.1.3.-, 3.1.3.5
   Water + Nicotinate D-ribonucleotide -> Nicotinate D-ribonucleoside + hydrogenphosphate  (cytosol)
   Genes: BE44_RS21620

10. nucleotide phosphatase, EC 2.4.2.1
   proton + Nicotinate + alpha-D-Ribose 1-phosphate <-> Nicotinate D-ribonucleoside + hydrogenphosphate  (cytosol)
   Genes: BE44_RS00845

11. L-aspartate oxidase, EC 1.4.3.16
   L-aspartate + O2 -> Hydrogen peroxide + proton + Iminoaspartate  (cytosol)
   Genes: 754081.3.2820.peg

12. NAD Kinase, EC 2.7.1.23
   ATP + Nicotinamide adenine dinucleotide -> ADP + proton + Nicotinamide adenine dinucleotide phosphate  (cytosol)
   Genes: BE44_RS10435

13. NAD kinase (dTTP), EC 2.7.1.23
   dTTP + Nicotinamide adenine dinucleotide -> dTDP + proton + Nicotinamide adenine dinucleotide phosphate  (cytosol)
   Genes: BE44_RS10435

14. nicotinamide-nucleotide adenylyltransferase, EC 2.7.7.1, 2.7.7.18
   ATP + proton + NMN -> Nicotinamide adenine dinucleotide + Diphosphate  (cytosol)
   Genes: BE44_RS00815

15. NMN phosphatase, EC 3.1.3.2
   ADP + proton + NMN -> ATP + N-Ribosylnicotinamide  (cytosol)
   Genes: BE44_RS00815

16. Purine-Nucleoside Phosphorylase, EC 2.4.2.-, 2.4.2.1
   hydrogenphosphate + N-Ribosylnicotinamide <-> proton + Nicotinamide + alpha-D-Ribose 1-phosphate  (cytosol)
   Genes: BE44_RS00845

17. nicotinamidase, EC 3.5.1.19
   Water + Nicotinamide -> Nicotinate + Ammonium  (cytosol)
   Genes: BE44_RS14485

18. NAD(P) transhydrogenase (B-specific), EC 1.6.1.1
   Nicotinamide adenine dinucleotide + Nicotinamide adenine dinucleotide phosphate - reduced <-> Nicotinamide adenine dinucleotide - reduced + Nicotinamide adenine dinucleotide phosphate  (cytosol)
   Genes: BE44_RS03380 or BE44_RS15295 or BE44_RS15300

Subsystem: NAD metabolism